One subsystem of iQY1018 (faepimnipa/GEMs_bacteria), a genome-scale metabolic model of an organism or community that the file does not name: 6 reactions and 2 genes.
The model file names no subsystems; reactions are grouped by the subsystem or pathway that their identifiers have in BiGG, VMH, KEGG or MetaCyc, so a group may be only a fragment of its pathway.

- H2O + Inositol 4-phosphate => Phosphate + L-Inositol in the cytosol. myo-Inositol 4-phosphate phosphahydrolase (EC 3.1.3.25), encoded by PST_3046 or PST_1593.
- H2O + Inositol 1-phosphate => Phosphate + L-Inositol in the cytosol. myo-Inositol 1-phosphate phosphahydrolase (EC 3.1.3.25), encoded by PST_3046 or PST_1593.
- 2-Inosose => H2O + DKDI in the cytosol. 2,4,6/3,5-Pentahydroxycyclohexanone hydro-lyase (EC 4.2.1.44), no gene assigned.
- H2O + DKDI => 5-Deoxy glucuronic acid + H+ in the cytosol. rxn12147 (EC 3.7.1.-, 3.7.1.22), no gene assigned.
- 5-Deoxy glucuronic acid => DKH in the cytosol. rxn12146 (EC 5.3.1.-), no gene assigned.
- DKHP => Glycerone-phosphate + 3-Oxopropanoate in the cytosol. 5-Dehydro-2-deoxy-D-glyconate-6-phosphate (EC 4.1.2.29), no gene assigned.

Subsystem: Inositol phosphate metabolism